AGORA2 Staphylococcus aureus M1578: Propanoate metabolism
Organism: Staphylococcus aureus M1578
5 reactions and 7 genes.

1. Acetoacetyl Coenzyme A:Acetate Coa-Transferase, EC 6.2.1.16
   Acetoacetate + ATP + CoA -> Acetoacetyl-CoA + AMP + Diphosphate  (cytosol)
   Genes: (UES_RS04990 or UES_RS06610 or UES_RS04720) and unknown gene

2. 2-Oxobutanoate formate lyase, EC 2.3.1.54
   2-Oxobutanoate + CoA -> Formate + Propanoyl-CoA  (cytosol)
   Genes: UES_RS04950

3. Phosphate acetyltransferase, EC 2.3.1.8
   phosphate + Propanoyl-CoA -> CoA + Propanoyl phosphate  (cytosol)
   Genes: UES_RS06675

4. Propionate kinase, EC 2.7.2.1
   ADP + Propanoyl phosphate <-> ATP + Propionate  (cytosol)
   Genes: UES_RS12175

5. Acetate Coenzyme A Ligase (ADP-Forming), EC 6.2.1.13
   ATP + CoA + Propionate -> ADP + phosphate + Propanoyl-CoA  (cytosol)
   Genes: UES_RS12285 and unknown gene